A KEGG organism pathway
Organism: Staphylococcus aureus CA-347 (MRSA) (Prokaryotes > Bacteria > Bacilli > Staphylococcus)
Genes are placed on KEGG's reference pathway by orthology. The organism may not use every step.

Genes
pnp (CA347_1192): polyribonucleotide nucleotidyltransferase [K00962; EC 2.7.7.8]
dnaB (CA347_16): replicative DNA helicase [K02314; EC 5.6.2.3]
dnaG (CA347_1558): DNA primase [K02316; EC 2.7.7.101]
polA (CA347_1682): DNA polymerase I [K02335; EC 2.7.7.7]
dnaE (CA347_1694): DNA polymerase III subunit alpha [K02337; EC 2.7.7.7]
dnaN (CA347_2): DNA polymerase III subunit beta [K02338; EC 2.7.7.7]
holA (CA347_1582): DNA polymerase III subunit delta [K02340; EC 2.7.7.7]
CA347_484: DNA polymerase III subunit delta' [K02341; EC 2.7.7.7]
CA347_1981: DNA polymerase III subunit epsilon [K02342; EC 2.7.7.7]
dnaX (CA347_473): DNA polymerase III subunit gamma/tau [K02343; EC 2.7.7.7]
ssb (CA347_1944): single-strand DNA-binding protein [K03111]
ssb (CA347_2076): single-strand DNA-binding protein [K03111]
ssb (CA347_2176): single-strand DNA-binding protein [K03111]
ssb (CA347_380): single-strand DNA-binding protein [K03111]
topB (CA347_2335): DNA topoisomerase III [K03169; EC 5.6.2.1]
CA347_1677: replication initiation and membrane attachment protein [K03346]
sbcC (CA347_1285): DNA repair protein SbcC/Rad50 [K03546]
sbcD (CA347_1284): DNA repair protein SbcD/Mre11 [K03547]
ruvA (CA347_1635): holliday junction DNA helicase RuvA [K03550]
ruvB (CA347_1634): holliday junction DNA helicase RuvB [K03551; EC 5.6.2.4]
recA (CA347_1203): recombination protein RecA [K03553]
recX (CA347_1893): regulatory protein [K03565]
CA347_1613: exodeoxyribonuclease V alpha subunit [K03581; EC 3.1.11.5]
recO (CA347_1562): DNA repair protein RecO (recombination protein O) [K03584]
recF (CA347_4): DNA replication and repair protein RecF [K03629]
recN (CA347_1517): DNA repair protein RecN (Recombination protein N) [K03631]
CA347_1418: ATP-dependent DNA helicase RecQ [K03654; EC 5.6.2.4]
recQ (CA347_737): ATP-dependent DNA helicase RecQ [K03654; EC 5.6.2.4]
recG (CA347_1143): ATP-dependent DNA helicase RecG [K03655; EC 5.6.2.4]
CA347_2297: ATP-dependent DNA helicase RecG [K03655; EC 5.6.2.4]
pcrA (CA347_1993): ATP-dependent DNA helicase UvrD/PcrA/SRS2 [K03657; EC 5.6.2.4]
recU (CA347_1386): recombination protein U [K03700]
polC (CA347_1182): DNA polymerase III subunit alpha, Gram-positive type [K03763; EC 2.7.7.7]
priA (CA347_1128): primosomal protein N' (replication factor Y) (superfamily II helicase) [K04066; EC 5.6.2.4]
recR (CA347_475): recombination protein RecR [K06187]
recJ (CA347_1629): single-stranded-DNA-specific exonuclease [K07462; EC 3.1.-.-]
dnaI (CA347_1676): primosomal protein DnaI [K11144]
addA (CA347_888): ATP-dependent helicase/nuclease subunit A [K16898; EC 5.6.2.4, 3.1.-.-]
addB (CA347_887): ATP-dependent helicase/nuclease subunit B [K16899; EC 5.6.2.4, 3.1.-.-]

Name of this pathway: Homologous recombination - Staphylococcus aureus CA-347 (MRSA)
KEGG pathway sauc03440
Class: Genetic Information Processing > Replication and repair
